The Consensus Genome-Scale Metabolic Model of Yeast (hongzhonglu/Unified_Yeast_GEMs_Database): Reactions with no subsystem (part 9 of 11)
Organism: Saccharomyces cerevisiae S288C
2000 reactions and 709 genes.

reaction | equation | compartment | EC | gene rule | PMID
phosphatidylcholine (1-16:1, 2-16:1) transport, ER membrane-cell envelope | phosphatidylcholine (1-16:1, 2-16:1) [endoplasmic reticulum membrane] <-> phosphatidylcholine (1-16:1, 2-16:1) [cell envelope] | several | - | - | -
phosphatidylcholine (1-18:0, 2-16:1) transport, ER membrane-cell envelope | phosphatidylcholine (1-18:0, 2-16:1) [endoplasmic reticulum membrane] <-> phosphatidylcholine (1-18:0, 2-16:1) [cell envelope] | several | - | - | -
phosphatidylcholine (1-18:1, 2-16:1) transport, ER membrane-cell envelope | phosphatidylcholine (1-18:1, 2-16:1) [endoplasmic reticulum membrane] <-> phosphatidylcholine (1-18:1, 2-16:1) [cell envelope] | several | - | - | -
phosphatidylcholine (1-16:0, 2-18:1) transport, ER membrane-cell envelope | phosphatidylcholine (1-16:0, 2-18:1) [endoplasmic reticulum membrane] <-> phosphatidylcholine (1-16:0, 2-18:1) [cell envelope] | several | - | - | -
phosphatidylcholine (1-16:1, 2-18:1) transport, ER membrane-cell envelope | phosphatidylcholine (1-16:1, 2-18:1) [endoplasmic reticulum membrane] <-> phosphatidylcholine (1-16:1, 2-18:1) [cell envelope] | several | - | - | -
phosphatidylcholine (1-18:0, 2-18:1) transport, ER membrane-cell envelope | phosphatidylcholine (1-18:0, 2-18:1) [endoplasmic reticulum membrane] <-> phosphatidylcholine (1-18:0, 2-18:1) [cell envelope] | several | - | - | -
phosphatidylcholine (1-18:1, 2-18:1) transport, ER membrane-cell envelope | phosphatidylcholine (1-18:1, 2-18:1) [endoplasmic reticulum membrane] <-> phosphatidylcholine (1-18:1, 2-18:1) [cell envelope] | several | - | - | -
phosphatidyl-L-serine (1-16:0, 2-16:1) transport, ER membrane-cell envelope | phosphatidyl-L-serine (1-16:0, 2-16:1) [endoplasmic reticulum membrane] <-> phosphatidyl-L-serine (1-16:0, 2-16:1) [cell envelope] | several | - | NEO1 [YIL048W] | -
phosphatidyl-L-serine (1-16:1, 2-16:1) transport, ER membrane-cell envelope | phosphatidyl-L-serine (1-16:1, 2-16:1) [endoplasmic reticulum membrane] <-> phosphatidyl-L-serine (1-16:1, 2-16:1) [cell envelope] | several | - | NEO1 [YIL048W] | -
phosphatidyl-L-serine (1-18:0, 2-16:1) transport, ER membrane-cell envelope | phosphatidyl-L-serine (1-18:0, 2-16:1) [endoplasmic reticulum membrane] <-> phosphatidyl-L-serine (1-18:0, 2-16:1) [cell envelope] | several | - | NEO1 [YIL048W] | -
phosphatidyl-L-serine (1-18:1, 2-16:1) transport, ER membrane-cell envelope | phosphatidyl-L-serine (1-18:1, 2-16:1) [endoplasmic reticulum membrane] <-> phosphatidyl-L-serine (1-18:1, 2-16:1) [cell envelope] | several | - | NEO1 [YIL048W] | -
phosphatidyl-L-serine (1-16:0, 2-18:1) transport, ER membrane-cell envelope | phosphatidyl-L-serine (1-16:0, 2-18:1) [endoplasmic reticulum membrane] <-> phosphatidyl-L-serine (1-16:0, 2-18:1) [cell envelope] | several | - | NEO1 [YIL048W] | -
phosphatidyl-L-serine (1-16:1, 2-18:1) transport, ER membrane-cell envelope | phosphatidyl-L-serine (1-16:1, 2-18:1) [endoplasmic reticulum membrane] <-> phosphatidyl-L-serine (1-16:1, 2-18:1) [cell envelope] | several | - | NEO1 [YIL048W] | -
phosphatidyl-L-serine (1-18:0, 2-18:1) transport, ER membrane-cell envelope | phosphatidyl-L-serine (1-18:0, 2-18:1) [endoplasmic reticulum membrane] <-> phosphatidyl-L-serine (1-18:0, 2-18:1) [cell envelope] | several | - | NEO1 [YIL048W] | -
phosphatidyl-L-serine (1-18:1, 2-18:1) transport, ER membrane-cell envelope | phosphatidyl-L-serine (1-18:1, 2-18:1) [endoplasmic reticulum membrane] <-> phosphatidyl-L-serine (1-18:1, 2-18:1) [cell envelope] | several | - | NEO1 [YIL048W] | -
lignoceric acid transport, cell envelope-ER membrane | lignoceric acid [cell envelope] <-> lignoceric acid [endoplasmic reticulum membrane] | several | - | - | -
lignoceric acid transport, ER membrane-lipid particle | lignoceric acid [endoplasmic reticulum membrane] <-> lignoceric acid [lipid particle] | several | - | - | -
fatty-acid--CoA ligase (lignoceric acid), lipid particle | CoA + ATP + lignoceric acid <-> diphosphate + AMP + tetracosanoyl-CoA | lipid particle | - | FAT1 [YBR041W] | -
lignoceric acid transport, ER membrane-ER | lignoceric acid [endoplasmic reticulum membrane] <-> lignoceric acid [endoplasmic reticulum] | several | - | - | -
cerotic acid transport, cell envelope-ER membrane | cerotic acid [cell envelope] <-> cerotic acid [endoplasmic reticulum membrane] | several | - | - | -
cerotic acid transport, ER membrane-lipid particle | cerotic acid [endoplasmic reticulum membrane] <-> cerotic acid [lipid particle] | several | - | - | -
fatty-acid--CoA ligase (cerotic acid), lipid particle | CoA + ATP + cerotic acid <-> diphosphate + AMP + hexacosanoyl-CoA | lipid particle | - | FAT1 [YBR041W] | -
cerotic acid transport, ER membrane-ER | cerotic acid [endoplasmic reticulum membrane] <-> cerotic acid [endoplasmic reticulum] | several | - | - | -
phosphatidate (1-16:0, 2-16:1) transport, cell envelope-ER membrane | phosphatidate (1-16:0, 2-16:1) [cell envelope] <-> phosphatidate (1-16:0, 2-16:1) [endoplasmic reticulum membrane] | several | - | - | -
phosphatidate (1-16:0, 2-16:1) transport, ER membrane-mitochondrial membrane | phosphatidate (1-16:0, 2-16:1) [endoplasmic reticulum membrane] <-> phosphatidate (1-16:0, 2-16:1) [mitochondrial membrane] | several | - | - | -
phosphatidate (1-16:0, 2-16:1) transport, ER membrane-Golgi membrane | phosphatidate (1-16:0, 2-16:1) [endoplasmic reticulum membrane] <-> phosphatidate (1-16:0, 2-16:1) [Golgi membrane] | several | - | - | -
PA phosphatase (1-16:0, 2-16:1), Golgi membrane | phosphatidate (1-16:0, 2-16:1) + H2O -> phosphate + diglyceride (1-16:0, 2-16:1) | Golgi membrane | 3.1.3.-, 3.1.3.4 | LPP1 [YDR503C] | -
PA kinase (1-16:0, 2-16:1), Golgi membrane | phosphatidate (1-16:0, 2-16:1) + ATP <-> ADP + 1,2-diacylglycerol 3-diphosphate (1-16:0, 2-16:1) | Golgi membrane | - | - | -
DGPP phosphatase (1-16:0, 2-16:1), Golgi membrane | H2O + 1,2-diacylglycerol 3-diphosphate (1-16:0, 2-16:1) -> phosphatidate (1-16:0, 2-16:1) + phosphate + H+ | Golgi membrane | 3.1.3.-, 3.1.3.4 | LPP1 [YDR503C] | -
phosphatidate (1-16:0, 2-16:1) transport, ER membrane-vacuolar membrane | phosphatidate (1-16:0, 2-16:1) [endoplasmic reticulum membrane] <-> phosphatidate (1-16:0, 2-16:1) [vacuolar membrane] | several | - | - | -
PA kinase (1-16:0, 2-16:1), vacuolar membrane | phosphatidate (1-16:0, 2-16:1) + ATP <-> ADP + 1,2-diacylglycerol 3-diphosphate (1-16:0, 2-16:1) | vacuolar membrane | - | - | -
phosphatidate (1-16:0, 2-16:1) [endoplasmic reticulum membrane] SLIME rxn | phosphatidate (1-16:0, 2-16:1) [endoplasmic reticulum membrane] -> 0.64487 phosphatidate backbone [endoplasmic reticulum membrane] + 0.256429 C16:0 chain [cytoplasm] + 0.254413 C16:1 chain [cytoplasm] | several | - | - | -
phosphatidate (1-16:1, 2-16:1) transport, cell envelope-ER membrane | phosphatidate (1-16:1, 2-16:1) [cell envelope] <-> phosphatidate (1-16:1, 2-16:1) [endoplasmic reticulum membrane] | several | - | - | -
phosphatidate (1-16:1, 2-16:1) transport, ER membrane-mitochondrial membrane | phosphatidate (1-16:1, 2-16:1) [endoplasmic reticulum membrane] <-> phosphatidate (1-16:1, 2-16:1) [mitochondrial membrane] | several | - | - | -
phosphatidate (1-16:1, 2-16:1) transport, ER membrane-Golgi membrane | phosphatidate (1-16:1, 2-16:1) [endoplasmic reticulum membrane] <-> phosphatidate (1-16:1, 2-16:1) [Golgi membrane] | several | - | - | -
PA phosphatase (1-16:1, 2-16:1), Golgi membrane | H2O + phosphatidate (1-16:1, 2-16:1) -> phosphate + diglyceride (1-16:1, 2-16:1) | Golgi membrane | 3.1.3.-, 3.1.3.4 | LPP1 [YDR503C] | -
PA kinase (1-16:1, 2-16:1), Golgi membrane | phosphatidate (1-16:1, 2-16:1) + ATP <-> ADP + 1,2-diacylglycerol 3-diphosphate (1-16:1, 2-16:1) | Golgi membrane | - | - | -
DGPP phosphatase (1-16:1, 2-16:1), Golgi membrane | H2O + 1,2-diacylglycerol 3-diphosphate (1-16:1, 2-16:1) -> phosphate + phosphatidate (1-16:1, 2-16:1) + H+ | Golgi membrane | 3.1.3.-, 3.1.3.4 | LPP1 [YDR503C] | -
phosphatidate (1-16:1, 2-16:1) transport, ER membrane-vacuolar membrane | phosphatidate (1-16:1, 2-16:1) [endoplasmic reticulum membrane] <-> phosphatidate (1-16:1, 2-16:1) [vacuolar membrane] | several | - | - | -
PA kinase (1-16:1, 2-16:1), vacuolar membrane | phosphatidate (1-16:1, 2-16:1) + ATP <-> ADP + 1,2-diacylglycerol 3-diphosphate (1-16:1, 2-16:1) | vacuolar membrane | - | - | -
phosphatidate (1-16:1, 2-16:1) [endoplasmic reticulum membrane] SLIME rxn | phosphatidate (1-16:1, 2-16:1) [endoplasmic reticulum membrane] -> 0.64487 phosphatidate backbone [endoplasmic reticulum membrane] + 0.508826 C16:1 chain [cytoplasm] | several | - | - | -
phosphatidate (1-18:0, 2-16:1) transport, cell envelope-ER membrane | phosphatidate (1-18:0, 2-16:1) [cell envelope] <-> phosphatidate (1-18:0, 2-16:1) [endoplasmic reticulum membrane] | several | - | - | -
phosphatidate (1-18:0, 2-16:1) transport, ER membrane-mitochondrial membrane | phosphatidate (1-18:0, 2-16:1) [endoplasmic reticulum membrane] <-> phosphatidate (1-18:0, 2-16:1) [mitochondrial membrane] | several | - | - | -
phosphatidate (1-18:0, 2-16:1) transport, ER membrane-Golgi membrane | phosphatidate (1-18:0, 2-16:1) [endoplasmic reticulum membrane] <-> phosphatidate (1-18:0, 2-16:1) [Golgi membrane] | several | - | - | -
PA phosphatase (1-18:0, 2-16:1), Golgi membrane | H2O + phosphatidate (1-18:0, 2-16:1) -> phosphate + diglyceride (1-18:0, 2-16:1) | Golgi membrane | 3.1.3.-, 3.1.3.4 | LPP1 [YDR503C] | -
PA kinase (1-18:0, 2-16:1), Golgi membrane | phosphatidate (1-18:0, 2-16:1) + ATP <-> ADP + 1,2-diacylglycerol 3-diphosphate (1-18:0, 2-16:1) | Golgi membrane | - | - | -
DGPP phosphatase (1-18:0, 2-16:1), Golgi membrane | H2O + 1,2-diacylglycerol 3-diphosphate (1-18:0, 2-16:1) -> phosphate + phosphatidate (1-18:0, 2-16:1) + H+ | Golgi membrane | 3.1.3.-, 3.1.3.4 | LPP1 [YDR503C] | -
phosphatidate (1-18:0, 2-16:1) transport, ER membrane-vacuolar membrane | phosphatidate (1-18:0, 2-16:1) [endoplasmic reticulum membrane] <-> phosphatidate (1-18:0, 2-16:1) [vacuolar membrane] | several | - | - | -
PA kinase (1-18:0, 2-16:1), vacuolar membrane | phosphatidate (1-18:0, 2-16:1) + ATP <-> ADP + 1,2-diacylglycerol 3-diphosphate (1-18:0, 2-16:1) | vacuolar membrane | - | - | -
phosphatidate (1-18:0, 2-16:1) [endoplasmic reticulum membrane] SLIME rxn | phosphatidate (1-18:0, 2-16:1) [endoplasmic reticulum membrane] -> 0.67494 phosphatidate backbone [endoplasmic reticulum membrane] + 0.254413 C16:1 chain [cytoplasm] + 0.284483 C18:0 chain [cytoplasm] | several | - | - | -
phosphatidate (1-18:1, 2-16:1) transport, cell envelope-ER membrane | phosphatidate (1-18:1, 2-16:1) [cell envelope] <-> phosphatidate (1-18:1, 2-16:1) [endoplasmic reticulum membrane] | several | - | - | -
phosphatidate (1-18:1, 2-16:1) transport, ER membrane-mitochondrial membrane | phosphatidate (1-18:1, 2-16:1) [endoplasmic reticulum membrane] <-> phosphatidate (1-18:1, 2-16:1) [mitochondrial membrane] | several | - | - | -
phosphatidate (1-18:1, 2-16:1) transport, ER membrane-Golgi membrane | phosphatidate (1-18:1, 2-16:1) [endoplasmic reticulum membrane] <-> phosphatidate (1-18:1, 2-16:1) [Golgi membrane] | several | - | - | -
PA phosphatase (1-18:1, 2-16:1), Golgi membrane | H2O + phosphatidate (1-18:1, 2-16:1) -> phosphate + diglyceride (1-18:1, 2-16:1) | Golgi membrane | 3.1.3.-, 3.1.3.4 | LPP1 [YDR503C] | -
PA kinase (1-18:1, 2-16:1), Golgi membrane | phosphatidate (1-18:1, 2-16:1) + ATP <-> ADP + 1,2-diacylglycerol 3-diphosphate (1-18:1, 2-16:1) | Golgi membrane | - | - | -
DGPP phosphatase (1-18:1, 2-16:1), Golgi membrane | H2O + 1,2-diacylglycerol 3-diphosphate (1-18:1, 2-16:1) -> phosphate + phosphatidate (1-18:1, 2-16:1) + H+ | Golgi membrane | 3.1.3.-, 3.1.3.4 | LPP1 [YDR503C] | -
phosphatidate (1-18:1, 2-16:1) transport, ER membrane-vacuolar membrane | phosphatidate (1-18:1, 2-16:1) [endoplasmic reticulum membrane] <-> phosphatidate (1-18:1, 2-16:1) [vacuolar membrane] | several | - | - | -
PA kinase (1-18:1, 2-16:1), vacuolar membrane | phosphatidate (1-18:1, 2-16:1) + ATP <-> ADP + 1,2-diacylglycerol 3-diphosphate (1-18:1, 2-16:1) | vacuolar membrane | - | - | -
phosphatidate (1-18:1, 2-16:1) [endoplasmic reticulum membrane] SLIME rxn | phosphatidate (1-18:1, 2-16:1) [endoplasmic reticulum membrane] -> 0.672924 phosphatidate backbone [endoplasmic reticulum membrane] + 0.254413 C16:1 chain [cytoplasm] + 0.282467 C18:1 chain [cytoplasm] | several | - | - | -
1-phosphatidyl-1D-myo-inositol 4-phosphate (1-16:0, 2-16:1) transport, cell envelope-ER membrane | 1-phosphatidyl-1D-myo-inositol 4-phosphate (1-16:0, 2-16:1) [cell envelope] <-> 1-phosphatidyl-1D-myo-inositol 4-phosphate (1-16:0, 2-16:1) [endoplasmic reticulum membrane] | several | - | - | -
1-phosphatidyl-1D-myo-inositol 4-phosphate (1-16:1, 2-16:1) transport, cell envelope-ER membrane | 1-phosphatidyl-1D-myo-inositol 4-phosphate (1-16:1, 2-16:1) [cell envelope] <-> 1-phosphatidyl-1D-myo-inositol 4-phosphate (1-16:1, 2-16:1) [endoplasmic reticulum membrane] | several | - | - | -
1-phosphatidyl-1D-myo-inositol 4-phosphate (1-18:0, 2-16:1) transport, cell envelope-ER membrane | 1-phosphatidyl-1D-myo-inositol 4-phosphate (1-18:0, 2-16:1) [cell envelope] <-> 1-phosphatidyl-1D-myo-inositol 4-phosphate (1-18:0, 2-16:1) [endoplasmic reticulum membrane] | several | - | - | -
1-phosphatidyl-1D-myo-inositol 4-phosphate (1-18:1, 2-16:1) transport, cell envelope-ER membrane | 1-phosphatidyl-1D-myo-inositol 4-phosphate (1-18:1, 2-16:1) [cell envelope] <-> 1-phosphatidyl-1D-myo-inositol 4-phosphate (1-18:1, 2-16:1) [endoplasmic reticulum membrane] | several | - | - | -
1-phosphatidyl-1D-myo-inositol 4-phosphate (1-16:0, 2-18:1) transport, cell envelope-ER membrane | 1-phosphatidyl-1D-myo-inositol 4-phosphate (1-16:0, 2-18:1) [cell envelope] <-> 1-phosphatidyl-1D-myo-inositol 4-phosphate (1-16:0, 2-18:1) [endoplasmic reticulum membrane] | several | - | - | -
1-phosphatidyl-1D-myo-inositol 4-phosphate (1-16:1, 2-18:1) transport, cell envelope-ER membrane | 1-phosphatidyl-1D-myo-inositol 4-phosphate (1-16:1, 2-18:1) [cell envelope] <-> 1-phosphatidyl-1D-myo-inositol 4-phosphate (1-16:1, 2-18:1) [endoplasmic reticulum membrane] | several | - | - | -
1-phosphatidyl-1D-myo-inositol 4-phosphate (1-18:0, 2-18:1) transport, cell envelope-ER membrane | 1-phosphatidyl-1D-myo-inositol 4-phosphate (1-18:0, 2-18:1) [cell envelope] <-> 1-phosphatidyl-1D-myo-inositol 4-phosphate (1-18:0, 2-18:1) [endoplasmic reticulum membrane] | several | - | - | -
1-phosphatidyl-1D-myo-inositol 4-phosphate (1-18:1, 2-18:1) transport, cell envelope-ER membrane | 1-phosphatidyl-1D-myo-inositol 4-phosphate (1-18:1, 2-18:1) [cell envelope] <-> 1-phosphatidyl-1D-myo-inositol 4-phosphate (1-18:1, 2-18:1) [endoplasmic reticulum membrane] | several | - | - | -
1-phosphatidyl-1D-myo-inositol 4,5-bisphosphate (1-16:0, 2-16:1) transport, cell envelope-ER membrane | 1-phosphatidyl-1D-myo-inositol 4,5-bisphosphate (1-16:0, 2-16:1) [cell envelope] <-> 1-phosphatidyl-1D-myo-inositol 4,5-bisphosphate (1-16:0, 2-16:1) [endoplasmic reticulum membrane] | several | - | - | -
1-phosphatidyl-1D-myo-inositol 4,5-bisphosphate (1-16:1, 2-16:1) transport, cell envelope-ER membrane | 1-phosphatidyl-1D-myo-inositol 4,5-bisphosphate (1-16:1, 2-16:1) [cell envelope] <-> 1-phosphatidyl-1D-myo-inositol 4,5-bisphosphate (1-16:1, 2-16:1) [endoplasmic reticulum membrane] | several | - | - | -
1-phosphatidyl-1D-myo-inositol 4,5-bisphosphate (1-18:0, 2-16:1) transport, cell envelope-ER membrane | 1-phosphatidyl-1D-myo-inositol 4,5-bisphosphate (1-18:0, 2-16:1) [cell envelope] <-> 1-phosphatidyl-1D-myo-inositol 4,5-bisphosphate (1-18:0, 2-16:1) [endoplasmic reticulum membrane] | several | - | - | -
1-phosphatidyl-1D-myo-inositol 4,5-bisphosphate (1-18:1, 2-16:1) transport, cell envelope-ER membrane | 1-phosphatidyl-1D-myo-inositol 4,5-bisphosphate (1-18:1, 2-16:1) [cell envelope] <-> 1-phosphatidyl-1D-myo-inositol 4,5-bisphosphate (1-18:1, 2-16:1) [endoplasmic reticulum membrane] | several | - | - | -
1-phosphatidyl-1D-myo-inositol 4,5-bisphosphate (1-16:0, 2-18:1) transport, cell envelope-ER membrane | 1-phosphatidyl-1D-myo-inositol 4,5-bisphosphate (1-16:0, 2-18:1) [cell envelope] <-> 1-phosphatidyl-1D-myo-inositol 4,5-bisphosphate (1-16:0, 2-18:1) [endoplasmic reticulum membrane] | several | - | - | -
1-phosphatidyl-1D-myo-inositol 4,5-bisphosphate (1-16:1, 2-18:1) transport, cell envelope-ER membrane | 1-phosphatidyl-1D-myo-inositol 4,5-bisphosphate (1-16:1, 2-18:1) [cell envelope] <-> 1-phosphatidyl-1D-myo-inositol 4,5-bisphosphate (1-16:1, 2-18:1) [endoplasmic reticulum membrane] | several | - | - | -
1-phosphatidyl-1D-myo-inositol 4,5-bisphosphate (1-18:0, 2-18:1) transport, cell envelope-ER membrane | 1-phosphatidyl-1D-myo-inositol 4,5-bisphosphate (1-18:0, 2-18:1) [cell envelope] <-> 1-phosphatidyl-1D-myo-inositol 4,5-bisphosphate (1-18:0, 2-18:1) [endoplasmic reticulum membrane] | several | - | - | -
1-phosphatidyl-1D-myo-inositol 4,5-bisphosphate (1-18:1, 2-18:1) transport, cell envelope-ER membrane | 1-phosphatidyl-1D-myo-inositol 4,5-bisphosphate (1-18:1, 2-18:1) [cell envelope] <-> 1-phosphatidyl-1D-myo-inositol 4,5-bisphosphate (1-18:1, 2-18:1) [endoplasmic reticulum membrane] | several | - | - | -
zymosteryl palmitoleate transport, ER membrane-cell envelope | zymosteryl palmitoleate [endoplasmic reticulum membrane] <-> zymosteryl palmitoleate [cell envelope] | several | - | - | -
zymosteryl ester hydrolase (16:1), cell envelope | H2O + zymosteryl palmitoleate -> H+ + zymosterol + palmitoleate | cell envelope | 3.1.1.13 | YEH1 [YLL012W] | -
zymosteryl oleate transport, ER membrane-cell envelope | zymosteryl oleate [endoplasmic reticulum membrane] <-> zymosteryl oleate [cell envelope] | several | - | - | -
zymosteryl ester hydrolase (18:1), cell envelope | H2O + zymosteryl oleate -> H+ + zymosterol + oleate | cell envelope | 3.1.1.13 | YEH1 [YLL012W] | -
phosphate transport, ER-ER membrane | phosphate [endoplasmic reticulum] -> phosphate [endoplasmic reticulum membrane] | several | - | - | -
1-phosphatidyl-1D-myo-inositol 3,5-bisphosphate (1-16:0, 2-16:1) transport, vacuolar membrane-cell envelope | 1-phosphatidyl-1D-myo-inositol 3,5-bisphosphate (1-16:0, 2-16:1) [vacuolar membrane] <-> 1-phosphatidyl-1D-myo-inositol 3,5-bisphosphate (1-16:0, 2-16:1) [cell envelope] | several | - | - | -
1-phosphatidyl-1D-myo-inositol 3,5-bisphosphate (1-16:1, 2-16:1) transport, vacuolar membrane-cell envelope | 1-phosphatidyl-1D-myo-inositol 3,5-bisphosphate (1-16:1, 2-16:1) [vacuolar membrane] <-> 1-phosphatidyl-1D-myo-inositol 3,5-bisphosphate (1-16:1, 2-16:1) [cell envelope] | several | - | - | -
1-phosphatidyl-1D-myo-inositol 3,5-bisphosphate (1-18:0, 2-16:1) transport, vacuolar membrane-cell envelope | 1-phosphatidyl-1D-myo-inositol 3,5-bisphosphate (1-18:0, 2-16:1) [vacuolar membrane] <-> 1-phosphatidyl-1D-myo-inositol 3,5-bisphosphate (1-18:0, 2-16:1) [cell envelope] | several | - | - | -
1-phosphatidyl-1D-myo-inositol 3,5-bisphosphate (1-18:1, 2-16:1) transport, vacuolar membrane-cell envelope | 1-phosphatidyl-1D-myo-inositol 3,5-bisphosphate (1-18:1, 2-16:1) [vacuolar membrane] <-> 1-phosphatidyl-1D-myo-inositol 3,5-bisphosphate (1-18:1, 2-16:1) [cell envelope] | several | - | - | -
1-phosphatidyl-1D-myo-inositol 3,5-bisphosphate (1-16:0, 2-18:1) transport, vacuolar membrane-cell envelope | 1-phosphatidyl-1D-myo-inositol 3,5-bisphosphate (1-16:0, 2-18:1) [vacuolar membrane] <-> 1-phosphatidyl-1D-myo-inositol 3,5-bisphosphate (1-16:0, 2-18:1) [cell envelope] | several | - | - | -
1-phosphatidyl-1D-myo-inositol 3,5-bisphosphate (1-16:1, 2-18:1) transport, vacuolar membrane-cell envelope | 1-phosphatidyl-1D-myo-inositol 3,5-bisphosphate (1-16:1, 2-18:1) [vacuolar membrane] <-> 1-phosphatidyl-1D-myo-inositol 3,5-bisphosphate (1-16:1, 2-18:1) [cell envelope] | several | - | - | -
1-phosphatidyl-1D-myo-inositol 3,5-bisphosphate (1-18:0, 2-18:1) transport, vacuolar membrane-cell envelope | 1-phosphatidyl-1D-myo-inositol 3,5-bisphosphate (1-18:0, 2-18:1) [vacuolar membrane] <-> 1-phosphatidyl-1D-myo-inositol 3,5-bisphosphate (1-18:0, 2-18:1) [cell envelope] | several | - | - | -
1-phosphatidyl-1D-myo-inositol 3,5-bisphosphate (1-18:1, 2-18:1) transport, vacuolar membrane-cell envelope | 1-phosphatidyl-1D-myo-inositol 3,5-bisphosphate (1-18:1, 2-18:1) [vacuolar membrane] <-> 1-phosphatidyl-1D-myo-inositol 3,5-bisphosphate (1-18:1, 2-18:1) [cell envelope] | several | - | - | -
H+ transport, mitochondrion-mitochondrial membrane | H+ [mitochondrion] <-> H+ [mitochondrial membrane] | several | - | - | -
CMP transport, mitochondrion-mitochondrial membrane | CMP [mitochondrion] <-> CMP [mitochondrial membrane] | several | - | RIM2 [YBR192W] | -
phosphate transport, mitochondrion-mitochondrial membrane | phosphate [mitochondrion] <-> phosphate [mitochondrial membrane] | several | - | PIC2 [YER053C] or MIR1 [YJR077C] or DIC1 [YLR348C] | -
diphosphate transport, mitochondrion-mitochondrial membrane | diphosphate [mitochondrion] <-> diphosphate [mitochondrial membrane] | several | - | - | -
non-growth associated maintenance reaction | ATP + H2O -> ADP + H+ + phosphate | cytoplasm | - | - | -
protein pseudoreaction | 0.527012 Ala-tRNA(Ala) + 0.184592 Arg-tRNA(Arg) + 0.11682 Asn-tRNA(Asn) + 0.341731 Asp-tRNA(Asp) + 0.00758126 Cys-tRNA(Cys) + 0.12107 Gln-tRNA(Gln) + 0.34667 Glu-tRNA(Glu) + 0.333575 Gly-tRNA(Gly) + 0.0761572 His-tRNA(His) + 0.22135 Ile-tRNA(Ile) + 0.340467 Leu-tRNA(Leu) + 0.328751 Lys-tRNA(Lys) + 0.0582379 Met-tRNA(Met) + 0.153808 Phe-tRNA(Phe) + 0.189187 Pro-tRNA(Pro) + 0.212964 Ser-tRNA(Ser) + 0.219857 Thr-tRNA(Thr) + 0.0326224 Trp-tRNA(Trp) + 0.117165 Tyr-tRNA(Tyr) + 0.30394 Val-tRNA(Val) -> 0.527012 tRNA(Ala) + 0.184592 tRNA(Arg) + 0.11682 tRNA(Asn) + 0.341731 tRNA(Asp) + 0.00758126 tRNA(Cys) + 0.12107 tRNA(Gln) + 0.34667 tRNA(Glu) + 0.333575 tRNA(Gly) + 0.0761572 tRNA(His) + 0.22135 tRNA(Ile) + 0.340467 tRNA(Leu) + 0.328751 tRNA(Lys) + 0.0582379 tRNA(Met) + 0.153808 tRNA(Phe) + 0.189187 tRNA(Pro) + 0.212964 tRNA(Ser) + 0.219857 tRNA(Thr) + 0.0326224 tRNA(Trp) + 0.117165 tRNA(Tyr) + 0.30394 tRNA(Val) + protein | cytoplasm | - | - | -
L-arginyl-tRNA(Arg):protein arginyltransferase | Arg-tRNA(Arg) + Protein <-> H+ + tRNA(Arg) + L-Arginyl-protein | cytoplasm | 2.3.2.8 | ATE1 [YGL017W] | -
D-aminoacyl-tRNA deacylase (DTD) (EC 3.1.1.96) (D-tyrosyl-tRNA(Tyr) deacylase) (Gly-tRNA(Ala) deacylase) (EC 3.1.1.-) | H2O + D-tyrosyl-tRNA(Tyr) <-> H+ + tRNA(Tyr) + D-tyrosine | cytoplasm | 3.1.1.96, 3.1.1.- | DTD1 [YDL219W] | -
ceramide-1 (C24) [Golgi] SLIME rxn | ceramide-1 (C24) [Golgi] -> 0.652142 ceramide backbone [Golgi] + 0.284483 C18:0 chain [cytoplasm] + 0.368644 C24:0 chain [cytoplasm] | several | - | - | -
ceramide-1 (C26) [Golgi] SLIME rxn | ceramide-1 (C26) [Golgi] -> 0.680196 ceramide backbone [Golgi] + 0.284483 C18:0 chain [cytoplasm] + 0.396698 C26:0 chain [cytoplasm] | several | - | - | -
ceramide-2 (C24) [Golgi] SLIME rxn | ceramide-2 (C24) [Golgi] -> 0.668141 ceramide backbone [Golgi] + 0.284483 C18:0 chain [cytoplasm] + 0.368644 C24:0 chain [cytoplasm] | several | - | - | -
ceramide-2 (C26) [Golgi] SLIME rxn | ceramide-2 (C26) [Golgi] -> 0.696195 ceramide backbone [Golgi] + 0.284483 C18:0 chain [cytoplasm] + 0.396698 C26:0 chain [cytoplasm] | several | - | - | -
ceramide-4 (C24) [Golgi] SLIME rxn | ceramide-4 (C24) [Golgi] -> 0.70014 ceramide backbone [Golgi] + 0.284483 C18:0 chain [cytoplasm] + 0.368644 C24:0 chain [cytoplasm] | several | - | - | -
ceramide-4 (C26) [Golgi] SLIME rxn | ceramide-4 (C26) [Golgi] -> 0.728194 ceramide backbone [Golgi] + 0.284483 C18:0 chain [cytoplasm] + 0.396698 C26:0 chain [cytoplasm] | several | - | - | -
phytosphingosine [endoplasmic reticulum] SLIME rxn | phytosphingosine [endoplasmic reticulum] -> 0.317513 long-chain base backbone [endoplasmic reticulum] + 0.284483 C18:0 chain [cytoplasm] | several | - | - | -
long-chain base transport | long-chain base backbone [endoplasmic reticulum] -> long-chain base backbone [cytoplasm] | several | - | - | -
phytosphingosine 1-phosphate [endoplasmic reticulum] SLIME rxn | phytosphingosine 1-phosphate [endoplasmic reticulum] -> 0.397493 long-chain base phosphate backbone [endoplasmic reticulum] + 0.284483 C18:0 chain [cytoplasm] | several | - | - | -
long-chain base phosphate transport | long-chain base phosphate backbone [endoplasmic reticulum] -> long-chain base phosphate backbone [cytoplasm] | several | - | - | -
sphinganine [endoplasmic reticulum] SLIME rxn | sphinganine [endoplasmic reticulum] -> 0.302521 long-chain base backbone [endoplasmic reticulum] + 0.284483 C18:0 chain [cytoplasm] | several | - | - | -
sphinganine 1-phosphate [endoplasmic reticulum] SLIME rxn | sphinganine 1-phosphate [endoplasmic reticulum] -> 0.380485 long-chain base phosphate backbone [endoplasmic reticulum] + 0.284483 C18:0 chain [cytoplasm] | several | - | - | -
sn-2-acyl-1-lysophosphatidylinositol (16:1) [endoplasmic reticulum membrane] SLIME rxn | sn-2-acyl-1-lysophosphatidylinositol (16:1) [endoplasmic reticulum membrane] -> 0.564567 sn-2-acyl-1-lysophosphatidylinositol backbone [endoplasmic reticulum membrane] + 0.254413 C16:1 chain [cytoplasm] | several | - | - | -
sn-2-acyl-1-lysophosphatidylinositol transport | sn-2-acyl-1-lysophosphatidylinositol backbone [endoplasmic reticulum membrane] -> sn-2-acyl-1-lysophosphatidylinositol backbone [cytoplasm] | several | - | - | -
sn-2-acyl-1-lysophosphatidylinositol (18:1) [endoplasmic reticulum membrane] SLIME rxn | sn-2-acyl-1-lysophosphatidylinositol (18:1) [endoplasmic reticulum membrane] -> 0.592621 sn-2-acyl-1-lysophosphatidylinositol backbone [endoplasmic reticulum membrane] + 0.282467 C18:1 chain [cytoplasm] | several | - | - | -
phosphatidylglycerol (1-16:0, 2-16:1) [mitochondrial membrane] SLIME rxn | phosphatidylglycerol (1-16:0, 2-16:1) [mitochondrial membrane] -> 0.720965 phosphatidylglycerol backbone [mitochondrial membrane] + 0.256429 C16:0 chain [cytoplasm] + 0.254413 C16:1 chain [cytoplasm] | several | - | - | -
phosphatidylglycerol transport | phosphatidylglycerol backbone [mitochondrial membrane] -> phosphatidylglycerol backbone [cytoplasm] | several | - | - | -
phosphatidylglycerol (1-16:1, 2-16:1) [mitochondrial membrane] SLIME rxn | phosphatidylglycerol (1-16:1, 2-16:1) [mitochondrial membrane] -> 0.71895 phosphatidylglycerol backbone [mitochondrial membrane] + 0.508826 C16:1 chain [cytoplasm] | several | - | - | -
phosphatidylglycerol (1-18:0, 2-16:1) [mitochondrial membrane] SLIME rxn | phosphatidylglycerol (1-18:0, 2-16:1) [mitochondrial membrane] -> 0.749019 phosphatidylglycerol backbone [mitochondrial membrane] + 0.254413 C16:1 chain [cytoplasm] + 0.284483 C18:0 chain [cytoplasm] | several | - | - | -
phosphatidylglycerol (1-18:1, 2-16:1) [mitochondrial membrane] SLIME rxn | phosphatidylglycerol (1-18:1, 2-16:1) [mitochondrial membrane] -> 0.747003 phosphatidylglycerol backbone [mitochondrial membrane] + 0.254413 C16:1 chain [cytoplasm] + 0.282467 C18:1 chain [cytoplasm] | several | - | - | -
phosphatidylglycerol (1-16:0, 2-18:1) [mitochondrial membrane] SLIME rxn | phosphatidylglycerol (1-16:0, 2-18:1) [mitochondrial membrane] -> 0.749019 phosphatidylglycerol backbone [mitochondrial membrane] + 0.256429 C16:0 chain [cytoplasm] + 0.282467 C18:1 chain [cytoplasm] | several | - | - | -
phosphatidylglycerol (1-16:1, 2-18:1) [mitochondrial membrane] SLIME rxn | phosphatidylglycerol (1-16:1, 2-18:1) [mitochondrial membrane] -> 0.747003 phosphatidylglycerol backbone [mitochondrial membrane] + 0.254413 C16:1 chain [cytoplasm] + 0.282467 C18:1 chain [cytoplasm] | several | - | - | -
cardiolipin (1-16:0, 2-16:1, 3-16:0, 4-16:1) [mitochondrial membrane] SLIME rxn | cardiolipin (1-16:0, 2-16:1, 3-16:0, 4-16:1) [mitochondrial membrane] -> 1.35185 cardiolipin backbone [mitochondrial membrane] + 0.512858 C16:0 chain [cytoplasm] + 0.508826 C16:1 chain [cytoplasm] | several | - | - | -
cardiolipin transport | cardiolipin backbone [mitochondrial membrane] -> cardiolipin backbone [cytoplasm] | several | - | - | -
cardiolipin (1-16:0, 2-16:1, 3-16:1, 4-16:1) [mitochondrial membrane] SLIME rxn | cardiolipin (1-16:0, 2-16:1, 3-16:1, 4-16:1) [mitochondrial membrane] -> 1.34782 cardiolipin backbone [mitochondrial membrane] + 0.256429 C16:0 chain [cytoplasm] + 0.763239 C16:1 chain [cytoplasm] | several | - | - | -
cardiolipin (1-16:0, 2-16:1, 3-18:0, 4-16:1) [mitochondrial membrane] SLIME rxn | cardiolipin (1-16:0, 2-16:1, 3-18:0, 4-16:1) [mitochondrial membrane] -> 1.37991 cardiolipin backbone [mitochondrial membrane] + 0.256429 C16:0 chain [cytoplasm] + 0.508826 C16:1 chain [cytoplasm] + 0.284483 C18:0 chain [cytoplasm] | several | - | - | -
cardiolipin (1-16:0, 2-16:1, 3-18:1, 4-16:1) [mitochondrial membrane] SLIME rxn | cardiolipin (1-16:0, 2-16:1, 3-18:1, 4-16:1) [mitochondrial membrane] -> 1.37587 cardiolipin backbone [mitochondrial membrane] + 0.256429 C16:0 chain [cytoplasm] + 0.508826 C16:1 chain [cytoplasm] + 0.282467 C18:1 chain [cytoplasm] | several | - | - | -
cardiolipin (1-16:0, 2-16:1, 3-16:0, 4-18:1) [mitochondrial membrane] SLIME rxn | cardiolipin (1-16:0, 2-16:1, 3-16:0, 4-18:1) [mitochondrial membrane] -> 1.37991 cardiolipin backbone [mitochondrial membrane] + 0.512858 C16:0 chain [cytoplasm] + 0.254413 C16:1 chain [cytoplasm] + 0.282467 C18:1 chain [cytoplasm] | several | - | - | -
cardiolipin (1-16:0, 2-16:1, 3-16:1, 4-18:1) [mitochondrial membrane] SLIME rxn | cardiolipin (1-16:0, 2-16:1, 3-16:1, 4-18:1) [mitochondrial membrane] -> 1.37587 cardiolipin backbone [mitochondrial membrane] + 0.256429 C16:0 chain [cytoplasm] + 0.508826 C16:1 chain [cytoplasm] + 0.282467 C18:1 chain [cytoplasm] | several | - | - | -
cardiolipin (1-16:1, 2-16:1, 3-16:0, 4-16:1) [mitochondrial membrane] SLIME rxn | cardiolipin (1-16:1, 2-16:1, 3-16:0, 4-16:1) [mitochondrial membrane] -> 1.34984 cardiolipin backbone [mitochondrial membrane] + 0.256429 C16:0 chain [cytoplasm] + 0.763239 C16:1 chain [cytoplasm] | several | - | - | -
cardiolipin (1-16:1, 2-16:1, 3-16:1, 4-16:1) [mitochondrial membrane] SLIME rxn | cardiolipin (1-16:1, 2-16:1, 3-16:1, 4-16:1) [mitochondrial membrane] -> 1.3458 cardiolipin backbone [mitochondrial membrane] + 1.01765 C16:1 chain [cytoplasm] | several | - | - | -
cardiolipin (1-16:1, 2-16:1, 3-18:0, 4-16:1) [mitochondrial membrane] SLIME rxn | cardiolipin (1-16:1, 2-16:1, 3-18:0, 4-16:1) [mitochondrial membrane] -> 1.37789 cardiolipin backbone [mitochondrial membrane] + 0.763239 C16:1 chain [cytoplasm] + 0.284483 C18:0 chain [cytoplasm] | several | - | - | -
cardiolipin (1-16:1, 2-16:1, 3-18:1, 4-16:1) [mitochondrial membrane] SLIME rxn | cardiolipin (1-16:1, 2-16:1, 3-18:1, 4-16:1) [mitochondrial membrane] -> 1.37386 cardiolipin backbone [mitochondrial membrane] + 0.763239 C16:1 chain [cytoplasm] + 0.282467 C18:1 chain [cytoplasm] | several | - | - | -
cardiolipin (1-16:1, 2-16:1, 3-16:0, 4-18:1) [mitochondrial membrane] SLIME rxn | cardiolipin (1-16:1, 2-16:1, 3-16:0, 4-18:1) [mitochondrial membrane] -> 1.37789 cardiolipin backbone [mitochondrial membrane] + 0.256429 C16:0 chain [cytoplasm] + 0.508826 C16:1 chain [cytoplasm] + 0.282467 C18:1 chain [cytoplasm] | several | - | - | -
cardiolipin (1-16:1, 2-16:1, 3-16:1, 4-18:1) [mitochondrial membrane] SLIME rxn | cardiolipin (1-16:1, 2-16:1, 3-16:1, 4-18:1) [mitochondrial membrane] -> 1.37386 cardiolipin backbone [mitochondrial membrane] + 0.763239 C16:1 chain [cytoplasm] + 0.282467 C18:1 chain [cytoplasm] | several | - | - | -
cardiolipin (1-18:0, 2-16:1, 3-16:0, 4-16:1) [mitochondrial membrane] SLIME rxn | cardiolipin (1-18:0, 2-16:1, 3-16:0, 4-16:1) [mitochondrial membrane] -> 1.37991 cardiolipin backbone [mitochondrial membrane] + 0.256429 C16:0 chain [cytoplasm] + 0.508826 C16:1 chain [cytoplasm] + 0.284483 C18:0 chain [cytoplasm] | several | - | - | -
cardiolipin (1-18:0, 2-16:1, 3-16:1, 4-16:1) [mitochondrial membrane] SLIME rxn | cardiolipin (1-18:0, 2-16:1, 3-16:1, 4-16:1) [mitochondrial membrane] -> 1.37587 cardiolipin backbone [mitochondrial membrane] + 0.763239 C16:1 chain [cytoplasm] + 0.284483 C18:0 chain [cytoplasm] | several | - | - | -
cardiolipin (1-18:0, 2-16:1, 3-18:0, 4-16:1) [mitochondrial membrane] SLIME rxn | cardiolipin (1-18:0, 2-16:1, 3-18:0, 4-16:1) [mitochondrial membrane] -> 1.40796 cardiolipin backbone [mitochondrial membrane] + 0.508826 C16:1 chain [cytoplasm] + 0.568965 C18:0 chain [cytoplasm] | several | - | - | -
cardiolipin (1-18:0, 2-16:1, 3-18:1, 4-16:1) [mitochondrial membrane] SLIME rxn | cardiolipin (1-18:0, 2-16:1, 3-18:1, 4-16:1) [mitochondrial membrane] -> 1.40393 cardiolipin backbone [mitochondrial membrane] + 0.508826 C16:1 chain [cytoplasm] + 0.284483 C18:0 chain [cytoplasm] + 0.282467 C18:1 chain [cytoplasm] | several | - | - | -
cardiolipin (1-18:0, 2-16:1, 3-16:0, 4-18:1) [mitochondrial membrane] SLIME rxn | cardiolipin (1-18:0, 2-16:1, 3-16:0, 4-18:1) [mitochondrial membrane] -> 1.40796 cardiolipin backbone [mitochondrial membrane] + 0.256429 C16:0 chain [cytoplasm] + 0.254413 C16:1 chain [cytoplasm] + 0.284483 C18:0 chain [cytoplasm] + 0.282467 C18:1 chain [cytoplasm] | several | - | - | -
cardiolipin (1-18:0, 2-16:1, 3-16:1, 4-18:1) [mitochondrial membrane] SLIME rxn | cardiolipin (1-18:0, 2-16:1, 3-16:1, 4-18:1) [mitochondrial membrane] -> 1.40393 cardiolipin backbone [mitochondrial membrane] + 0.508826 C16:1 chain [cytoplasm] + 0.284483 C18:0 chain [cytoplasm] + 0.282467 C18:1 chain [cytoplasm] | several | - | - | -
cardiolipin (1-18:1, 2-16:1, 3-16:0, 4-16:1) [mitochondrial membrane] SLIME rxn | cardiolipin (1-18:1, 2-16:1, 3-16:0, 4-16:1) [mitochondrial membrane] -> 1.37789 cardiolipin backbone [mitochondrial membrane] + 0.256429 C16:0 chain [cytoplasm] + 0.508826 C16:1 chain [cytoplasm] + 0.282467 C18:1 chain [cytoplasm] | several | - | - | -
cardiolipin (1-18:1, 2-16:1, 3-16:1, 4-16:1) [mitochondrial membrane] SLIME rxn | cardiolipin (1-18:1, 2-16:1, 3-16:1, 4-16:1) [mitochondrial membrane] -> 1.37386 cardiolipin backbone [mitochondrial membrane] + 0.763239 C16:1 chain [cytoplasm] + 0.282467 C18:1 chain [cytoplasm] | several | - | - | -
cardiolipin (1-18:1, 2-16:1, 3-18:0, 4-16:1) [mitochondrial membrane] SLIME rxn | cardiolipin (1-18:1, 2-16:1, 3-18:0, 4-16:1) [mitochondrial membrane] -> 1.40594 cardiolipin backbone [mitochondrial membrane] + 0.508826 C16:1 chain [cytoplasm] + 0.284483 C18:0 chain [cytoplasm] + 0.282467 C18:1 chain [cytoplasm] | several | - | - | -
cardiolipin (1-18:1, 2-16:1, 3-18:1, 4-16:1) [mitochondrial membrane] SLIME rxn | cardiolipin (1-18:1, 2-16:1, 3-18:1, 4-16:1) [mitochondrial membrane] -> 1.40191 cardiolipin backbone [mitochondrial membrane] + 0.508826 C16:1 chain [cytoplasm] + 0.564934 C18:1 chain [cytoplasm] | several | - | - | -
cardiolipin (1-18:1, 2-16:1, 3-16:0, 4-18:1) [mitochondrial membrane] SLIME rxn | cardiolipin (1-18:1, 2-16:1, 3-16:0, 4-18:1) [mitochondrial membrane] -> 1.40594 cardiolipin backbone [mitochondrial membrane] + 0.256429 C16:0 chain [cytoplasm] + 0.254413 C16:1 chain [cytoplasm] + 0.564934 C18:1 chain [cytoplasm] | several | - | - | -
cardiolipin (1-18:1, 2-16:1, 3-16:1, 4-18:1) [mitochondrial membrane] SLIME rxn | cardiolipin (1-18:1, 2-16:1, 3-16:1, 4-18:1) [mitochondrial membrane] -> 1.40191 cardiolipin backbone [mitochondrial membrane] + 0.508826 C16:1 chain [cytoplasm] + 0.564934 C18:1 chain [cytoplasm] | several | - | - | -
cardiolipin (1-16:0, 2-18:1, 3-16:0, 4-16:1) [mitochondrial membrane] SLIME rxn | cardiolipin (1-16:0, 2-18:1, 3-16:0, 4-16:1) [mitochondrial membrane] -> 1.37991 cardiolipin backbone [mitochondrial membrane] + 0.512858 C16:0 chain [cytoplasm] + 0.254413 C16:1 chain [cytoplasm] + 0.282467 C18:1 chain [cytoplasm] | several | - | - | -
cardiolipin (1-16:0, 2-18:1, 3-16:1, 4-16:1) [mitochondrial membrane] SLIME rxn | cardiolipin (1-16:0, 2-18:1, 3-16:1, 4-16:1) [mitochondrial membrane] -> 1.37587 cardiolipin backbone [mitochondrial membrane] + 0.256429 C16:0 chain [cytoplasm] + 0.508826 C16:1 chain [cytoplasm] + 0.282467 C18:1 chain [cytoplasm] | several | - | - | -
cardiolipin (1-16:0, 2-18:1, 3-18:0, 4-16:1) [mitochondrial membrane] SLIME rxn | cardiolipin (1-16:0, 2-18:1, 3-18:0, 4-16:1) [mitochondrial membrane] -> 1.40796 cardiolipin backbone [mitochondrial membrane] + 0.256429 C16:0 chain [cytoplasm] + 0.254413 C16:1 chain [cytoplasm] + 0.284483 C18:0 chain [cytoplasm] + 0.282467 C18:1 chain [cytoplasm] | several | - | - | -
cardiolipin (1-16:0, 2-18:1, 3-18:1, 4-16:1) [mitochondrial membrane] SLIME rxn | cardiolipin (1-16:0, 2-18:1, 3-18:1, 4-16:1) [mitochondrial membrane] -> 1.40393 cardiolipin backbone [mitochondrial membrane] + 0.256429 C16:0 chain [cytoplasm] + 0.254413 C16:1 chain [cytoplasm] + 0.564934 C18:1 chain [cytoplasm] | several | - | - | -